A KEGG organism pathway
Organism: Glutamicibacter sp. M10 (Prokaryotes > Bacteria > Actinomycetota > Glutamicibacter)
The steps and any description are KEGG's general ones. This genome's genes are matched to them by orthology.
Only part of this genome's gene assignments is listed here.

Reaction sequence 1 (genes listed for only part of it):
1) UDP => dUDP. dUDP + Thioredoxin disulfide + H2O <=> Thioredoxin + UDP (R02018, EC 1.17.4.1). Catalysed by ribonucleoside-diphosphate reductase alpha chain: nrdE (N6V40_10885); ribonucleoside-diphosphate reductase beta chain: nrdF (N6V40_10890).
2) dUDP <=> dUTP. ATP + dUDP <=> ADP + dUTP (R02331, EC 2.7.4.6). Catalysed by nucleoside-diphosphate kinase: ndk (N6V40_10620).
3) dUTP => dUMP. dUTP + H2O <=> dUMP + Diphosphate (R02100, EC 3.6.1.23). Catalysed by dUTP diphosphatase: dut (N6V40_09625).
4) dUMP => dTMP. Reaction R02101 or R06613.
5) dTMP => dTDP. ATP + dTMP <=> ADP + dTDP (R02094, EC 2.7.4.9). Catalysed by dTMP kinase: tmk (N6V40_00135), N6V40_00855.
6) dTDP <=> dTTP. ATP + dTDP <=> ADP + dTTP (R02093, EC 2.7.4.6). Catalysed by nucleoside-diphosphate kinase: ndk.

Reaction sequence 2:
1) ADP => dADP. dADP + Thioredoxin disulfide + H2O <=> Thioredoxin + ADP (R02017, EC 1.17.4.1). Catalysed by ribonucleoside-diphosphate reductase alpha chain: nrdE; ribonucleoside-diphosphate reductase beta chain: nrdF.
2) dADP => dATP. ATP + dADP <=> ADP + dATP (R01137, EC 2.7.4.6). Catalysed by nucleoside-diphosphate kinase: ndk.
3) New starting compound: GDP => dGDP. dGDP + Thioredoxin disulfide + H2O <=> GDP + Thioredoxin (R02019, EC 1.17.4.1). Catalysed by ribonucleoside-diphosphate reductase alpha chain: nrdE; ribonucleoside-diphosphate reductase beta chain: nrdF.
4) dGDP => dGTP. ATP + dGDP <=> ADP + dGTP (R01857, EC 2.7.4.6). Catalysed by nucleoside-diphosphate kinase: ndk.
5) New starting compound: CDP => dCDP. dCDP + Thioredoxin disulfide + H2O <=> Thioredoxin + CDP (R02024, EC 1.17.4.1). Catalysed by ribonucleoside-diphosphate reductase alpha chain: nrdE; ribonucleoside-diphosphate reductase beta chain: nrdF.
6) dCDP <=> dCTP. ATP + dCDP <=> ADP + dCTP (R02326, EC 2.7.4.6). Catalysed by nucleoside-diphosphate kinase: ndk.
7) New starting compound: UDP => dUDP. Reaction R02018 (nrdE, nrdF), as in step 1 of reaction sequence 1.
8) dUDP <=> dUTP. Reaction R02331 (ndk), as in step 2 of reaction sequence 1.

Reaction sequence 3 (genes listed for only part of it):
1) UMP <=> UDP. Reaction R00158.
2) UDP <=> UTP. ATP + UDP <=> ADP + UTP (R00156, EC 2.7.4.6). Catalysed by nucleoside-diphosphate kinase: ndk.
3) UTP => CTP. ATP + UTP + Ammonia <=> ADP + Orthophosphate + CTP (R00571, EC 6.3.4.2). Catalysed by CTP synthase: N6V40_14250. Alternatively: ATP + UTP + L-Glutamine + H2O <=> ADP + Orthophosphate + CTP + L-Glutamate (R00573, EC 6.3.4.2). Catalysed by CTP synthase: N6V40_14250.
4) CTP <=> CDP. ATP + CDP <=> ADP + CTP (R00570, EC 2.7.4.6). Catalysed by nucleoside-diphosphate kinase: ndk.

Further reactions:
  3-Ureidopropionate => beta-Alanine. 3-Ureidopropionate + H2O <=> beta-Alanine + CO2 + Ammonia (R00905, EC 3.5.1.6). Catalysed by beta-ureidopropionase / N-carbamoyl-L-amino-acid hydrolase: N6V40_08080.
  (R)-3-Ureidoisobutyrate => (R)-3-Amino-2-methylpropanoate. (R)-3-Ureidoisobutyrate + H2O <=> (R)-3-Amino-2-methylpropanoate + CO2 + Ammonia (R04666, EC 3.5.1.6). Catalysed by beta-ureidopropionase / N-carbamoyl-L-amino-acid hydrolase: N6V40_08080.
  L-Glutamine => Carbamoyl phosphate. 2 ATP + L-Glutamine + HCO3- + H2O <=> 2 ADP + Orthophosphate + L-Glutamate + Carbamoyl phosphate (R00575, EC 6.3.5.5). Catalysed by carbamoyl-phosphate synthase large subunit: carB (N6V40_11520); carbamoyl-phosphate synthase small subunit: carA (N6V40_11515).
  Orotate + 5-Phospho-alpha-D-ribose 1-diphosphate <=> Orotidine 5'-phosphate. Orotidine 5'-phosphate + Diphosphate <=> Orotate + 5-Phospho-alpha-D-ribose 1-diphosphate (R01870, EC 2.4.2.10). Catalysed by orotate phosphoribosyltransferase: pyrE (N6V40_01630).
  Uracil => UMP. UMP + Diphosphate <=> Uracil + 5-Phospho-alpha-D-ribose 1-diphosphate (R00966, EC 2.4.2.9). Catalysed by uracil phosphoribosyltransferase: upp (N6V40_00360); pyrimidine operon attenuation protein / uracil phosphoribosyltransferase: pyrR (N6V40_11495).
  UMP => Uridine. UMP + H2O <=> Uridine + Orthophosphate (R00963, EC 3.1.3.5). Catalysed by 5'-nucleotidase: N6V40_01595.
  dUMP => dUDP. ATP + dUMP <=> ADP + dUDP (R02098, EC 2.7.4.9). Catalysed by dTMP kinase: tmk, N6V40_00855.
  dUMP => Deoxyuridine. dUMP + H2O <=> Deoxyuridine + Orthophosphate (R02102, EC 3.1.3.5). Catalysed by 5'-nucleotidase: N6V40_01595.
  dTMP => Thymidine. dTMP + H2O <=> Thymidine + Orthophosphate (R01569, EC 3.1.3.5). Catalysed by 5'-nucleotidase: N6V40_01595.
  CMP => Cytidine. CMP + H2O <=> Cytidine + Orthophosphate (R00511, EC 3.1.3.5). Catalysed by 5'-nucleotidase: N6V40_01595.
  CMP <=> CDP. ATP + CMP <=> ADP + CDP (R00512, EC 2.7.4.25). Catalysed by CMP/dCMP kinase: cmk (N6V40_14150).
  dCMP => Deoxycytidine. dCMP + H2O <=> Deoxycytidine + Orthophosphate (R01664, EC 3.1.3.5). Catalysed by 5'-nucleotidase: N6V40_01595.
  dCMP <=> dCDP. ATP + dCMP <=> ADP + dCDP (R01665, EC 2.7.4.25). Catalysed by CMP/dCMP kinase: cmk.
  2'-Deoxy-5-hydroxymethylcytidine-5'-diphosphate => 2'-Deoxy-5-hydroxymethylcytidine-5'-triphosphate. 2'-Deoxy-5-hydroxymethylcytidine-5'-diphosphate + ATP <=> 2'-Deoxy-5-hydroxymethylcytidine-5'-triphosphate + ADP (R00139, EC 2.7.4.6). Catalysed by nucleoside-diphosphate kinase: ndk.
  dCTP => dUTP. dCTP + H2O <=> dUTP + Ammonia (R02325, EC 3.5.4.13). Catalysed by dCTP deaminase: dcd (N6V40_06865).

This pathway is Pyrimidine metabolism - Glutamicibacter sp. M10.
KEGG pathway glm00240
Class: Metabolism > Nucleotide metabolism

Modules complete in this genome:
  Deoxyribonucleotide biosynthesis, ADP/GDP/CDP/UDP => dATP/dGTP/dCTP/dUTP (M00053)
  Pyrimidine deoxyribonucleotide biosynthesis, UDP => dTTP (M00938)
